bin60.mdl (vicru93/Community-scale-metabolic-modelling-in-AD): Nicotinate and nicotinamide metabolism
Organism: an organism or community that the file does not name
7 reactions and 14 genes.
The model file names no subsystems; reactions are grouped by the subsystem or pathway that their identifiers have in BiGG, VMH, KEGG or MetaCyc, so a group may be only a fragment of its pathway.

1. ATP:NAD+ 2'-phosphotransferase, EC 2.7.1.23
   ATP + NAD <=> NADP + ADP + H+  (cytosol)
   Genes: bin60.fa_assembly.RAST.CDS.1019_mRNA and bin60.fa_assembly.RAST.CDS.1019

2. L-aspartate:oxygen oxidoreductase, EC 1.4.3.16
   O2 + L-Aspartate => H2O2 + H+ + Iminoaspartate  (cytosol)
   Genes: bin60.fa_assembly.RAST.CDS.516_mRNA and bin60.fa_assembly.RAST.CDS.516

3. glycerone phosphate:iminosuccinate alkyltransferase (cyclizing), EC 2.5.1.72
   Glycerone-phosphate + Iminoaspartate => 2 H2O + Phosphate + Quinolinate  (cytosol)
   Genes: bin60.fa_assembly.RAST.CDS.515 and bin60.fa_assembly.RAST.CDS.515_mRNA

4. Nicotinate-nucleotide:pyrophosphate phosphoribosyltransferase (carboxylating), EC 2.4.2.19
   H+ + PRPP + Quinolinate => CO2 + PPi + Nicotinate ribonucleotide  (cytosol)
   Genes: bin60.fa_assembly.RAST.CDS.517_mRNA and bin60.fa_assembly.RAST.CDS.517

5. Nicotinate D-ribonucleotide phosphohydrolase, EC 3.1.3.5
   H2O + Nicotinate ribonucleotide => Phosphate + Nicotinate D-ribonucleoside  (cytosol)
   Genes: bin60.fa_assembly.RAST.CDS.501 and bin60.fa_assembly.RAST.CDS.1306_mRNA and bin60.fa_assembly.RAST.CDS.1306 and bin60.fa_assembly.RAST.CDS.501_mRNA

6. Nicotinate D-ribonucleotide:diphosphate phosphoribosyltransferase, EC 2.4.2.11
   PPi + Nicotinate ribonucleotide <=> PRPP + Niacin  (cytosol)
   Genes: bin60.fa_assembly.RAST.CDS.1084 and bin60.fa_assembly.RAST.CDS.1084_mRNA

7. nicotinic acid mononucleotide pyrophosphorylase, EC 2.4.2.11, 6.3.4.21
   H2O + ATP + PRPP + Niacin => ADP + Phosphate + PPi + H+ + Nicotinate ribonucleotide  (cytosol)
   Genes: bin60.fa_assembly.RAST.CDS.1084 and bin60.fa_assembly.RAST.CDS.1084_mRNA